Primary bile acid biosynthesis in Prevotella sp. CAG:732 (metagenomic species pangenome msp_0078)
Subsystem of Gut microbiome atlas model msp_0078, a genome-scale metabolic model of Prevotella sp. CAG:732 (metagenomic species pangenome msp_0078). It holds 4 reactions.
The model file names no subsystems; reactions are grouped by the subsystem or pathway that their identifiers have in BiGG, VMH, KEGG or MetaCyc, so a group may be only a fragment of its pathway.

reaction | equation | compartment | EC | gene rule | PMID
Taurocholate amidohydrolase | H2O + Taurocholate ⇌ Taurine + Cholate | cytosol | 3.5.1.24 | - | -
chenodeoxycholoyltaurine amidohydrolase | H2O + Taurochenodeoxycholate ⇌ Taurine + Chenodiol | cytosol | 3.5.1.24, 3.5.1.74 | - | -
Glycochenodeoxycholate amidohydrolase | H2O + Glycochenodeoxycholate ⇌ Glycine + Chenodiol | cytosol | 3.5.1.24 | - | -
Glycocholate amidohydrolase | H2O + Glycocholate ⇌ Glycine + Cholate | cytosol | 3.5.1.24 | - | -